Glutamate metabolism in an organism or community that the file does not name
Subsystem of lane121s003979_bin.1.s (franciscozorrilla/soil_auxo), a genome-scale metabolic model of an organism or community that the file does not name. It holds 3 reactions and 3 genes.
The model file names no subsystems; reactions are grouped by the subsystem or pathway that their identifiers have in BiGG, VMH, KEGG or MetaCyc, so a group may be only a fragment of its pathway.

reaction | equation | compartment | EC | gene rule | PMID
Glutamine synthetase | ATP + L-Glutamate + Ammonium → ADP + L-Glutamine + H+ + Phosphate | cytosol | 6.3.1.2 | NODE_1_length_1346747_cov_118_252067_263 | -
Glutaminase | L-Glutamine + H2O → L-Glutamate + Ammonium | cytosol | 1.4.1.13, 1.4.7.1, 3.5.1.2, 3.5.1.38, 4.3.3.6, 6.3.4.2, 6.3.5.2, 6.3.5.4, 6.3.5.5 | NODE_19_length_79972_cov_123_466199_40 | -
Glutamate dehydrogenase  NAD | L-Glutamate + H2O + Nicotinamide adenine dinucleotide ⇌ 2-Oxoglutarate + H+ + Nicotinamide adenine dinucleotide - reduced + Ammonium | cytosol | 1.4.1.2, 1.4.1.3, 1.4.1.4 | NODE_21_length_59613_cov_112_637866_31 | -

Genes: NODE_1_length_1346747_cov_118_252067_263, NODE_21_length_59613_cov_112_637866_31, NODE_19_length_79972_cov_123_466199_40